AGORA2 Helicobacter pylori HLJHP256: Beta-alanine metabolism
Organism: Helicobacter pylori HLJHP256
3 reactions and 4 genes.
Reactions are grouped by the subsystem they have in other AGORA2 strains.

- 4-Aminobutanal + Water + Nicotinamide adenine dinucleotide -> 4-Aminobutanoate + 2 proton + Nicotinamide adenine dinucleotide - reduced in the cytoplasm. Aminobutyraldehyde Dehydrogenase (EC 1.2.1.-, 1.2.1.19, 1.2.1.3), encoded by WP_017281886.1 or B441_RS0105660.
- L-aspartate + proton -> beta-alanine + Carbon dioxide in the cytoplasm. Aspartate 1-Decarboxylase (EC 4.1.1.11, 4.1.1.15), encoded by 1214221.3.915.peg.
- Anserine + Water <-> 3-Methylhistidine + beta-alanine in the cytoplasm. beta-Alanyl-N(pai)-methyl-L-histidine hydrolase, encoded by B441_RS0101460.